Reactions with no subsystem in an organism or community that the file does not name
Subsystem of GCF_001406695.1 (pascalaldo/bigg_models_data), a genome-scale metabolic model of an organism or community that the file does not name. It holds 242 reactions and 10 genes.

1. Phosphoadenylyl selenate reductase  thioredoxin (ADSELR)
   3'-Phosphoadenylylselenate + Reduced thioredoxin => 2 H+ + Adenosine 3',5'-bisphosphate + Selenite + Oxidized thioredoxin  (cytosol)
   Genes: CLOINNGCF_001406695_13010 or CLOINNGCF_001406695_17430

2. AMP deaminase (AMPD2)
   AMP + H2O => IMP + Ammonia  (cytosol)
   Genes: CLOINNGCF_001406695_14920

3. Anthranilate synthase (NH3) (ANSN)
   Chorismate + Ammonia => Anthranilate + H2O + Pyruvate  (cytosol)
   Genes: CLOINNGCF_001406695_05550

4. Pyruvate acetaldehydetransferase (decarboxylating) (ACLSa_1)
   2 H+ + Pyruvate + Thiamine diphosphate => 2-(alpha-Hydroxyethyl)thiamine diphosphate + CO2  (cytosol)
   Genes: CLOINNGCF_001406695_10985

5. 2-aceto-2-hydroxybutanoate synthase (ACHBS2)
   2-(alpha-Hydroxyethyl)thiamine diphosphate + 2-Oxobutanoate => (S)-2-Aceto-2-hydroxybutanoate + H+ + Thiamine diphosphate  (cytosol)
   Genes: CLOINNGCF_001406695_10985

6. Biomass reaction (Growth)
   0.000223 10-Formyltetrahydrofolate + 0.513689 L-Alanine + 0.000223 S-Adenosyl-L-methionine + 0.295792 L-Arginine + 0.241055 L-Asparagine + 0.241055 L-Aspartate + 54.1248 ATP + 0.005205 Calcium + 0.005205 Chloride + 0.000576 CoA + 0.0001 Co2+ + 0.133508 CTP + 0.000709 Copper + 0.09158 L-Cysteine + 0.026166 DATP + 0.027017 DCTP + 0.027017 DGTP + 0.026166 DTTP + 0.000223 FAD + 0.006715 Fe2+ + 0.007808 Iron (Fe3+) + 0.26316 L-Glutamine + 0.26316 L-Glutamate + 0.612638 Glycine + 0.215096 GTP + 48.6015 H2O + 0.094738 L-Histidine + 0.290529 L-Isoleucine + 0.195193 Potassium + 0.450531 L-Leucine + 0.343161 L-Lysine + 0.153686 L-Methionine + 0.008675 Magnesium + 0.000223 5,10-Methylenetetrahydrofolate + 0.000691 Manganese + 0.0001 Menaquinol 8 + 0.001831 NAD+ + 0.000447 NADP+ + 0.185265 L-Phenylalanine + 0.221055 L-Proline + 0.000223 Pyridoxal 5'-phosphate + 0.000223 Riboflavin C17H20N4O6 + 0.215792 L-Serine + 0.004338 Sulfate + 0.000223 5,6,7,8-Tetrahydrofolate + 0.000223 Thiamine diphosphate + 0.253687 L-Threonine + 0.056843 L-Tryptophan + 0.137896 L-Tyrosine + 0.1 Undecaprenyl-diphospho-N-acetylmuramoyl-(N-acetylglucosamine)-L-ala-D-glu-meso-2,6-diaminopimeloyl-D-ala-D-ala + 0.144104 UTP + 0.423162 L-Valine + 0.000341 Zinc => 53.95 ADP + 53.95 H+ + 53.9457 Phosphate + 0.773903 Diphosphate  (cytosol)

7. Acetolactate synthase (ACLSb_1)
   2-(alpha-Hydroxyethyl)thiamine diphosphate + Pyruvate => (S)-2-Acetolactate + H+ + Thiamine diphosphate  (cytosol)
   Genes: CLOINNGCF_001406695_10985

8. CTP synthase (NH3) (CTPS1_2)
   ATP + Ammonia + UTP => ADP + CTP + H+ + Phosphate  (cytosol)
   Genes: CLOINNGCF_001406695_10215

9. D-erythrose 4-phosphate oxidoreductase (NAD) (E4POR1)
   D-Erythrose 4-phosphate + H2O + NAD+ => 4-Phospho-D-erythronate + 2 H+ + NADH  (cytosol)

10. 4-phospho-D-erythronate 2-oxidoreductase (NAD) (4PEOR)
   4-Phospho-D-erythronate + NAD+ => 2-Oxo-3-hydroxy-4-phosphobutanoate + H+ + NADH  (cytosol)

11. O-Phospho-4-hydroxy-L-threonine aminotransferase (PHTHAT)
   2-Oxoglutarate + O-Phospho-4-hydroxy-L-threonine <=> 2-Oxo-3-hydroxy-4-phosphobutanoate + L-Glutamate  (cytosol)

12. Glutamine synthetase (GLNS_1)
   ATP + L-Glutamate + Ammonia => ADP + L-Glutamine + Phosphate  (cytosol)
   Genes: CLOINNGCF_001406695_11720

13. Aldose 1 epimerase (GALM)
   D-Galactose <=> Alpha D galactose  (cytosol)

14. Galactokinase (GALK2)
   Alpha D galactose + ATP => ADP + Alpha-D-Galactose 1-phosphate + H+  (cytosol)
   Genes: CLOINNGCF_001406695_04600

15. Hydroxymethylbilane synthase (HMBS_1)
   H2O + 4 Porphobilinogen => 4 H+ + Hydroxymethylbilane + 4 Ammonia  (cytosol)

16. MTAM_1
   5-Formyltetrahydrofolate + H+ <=> H2O + 5,10-Methenyltetrahydrofolate  (cytosol)

17. NADH oxidase (NOX), EC 1.6.3.1, 1.6.3.3
   H+ + NADH + O2 => Hydrogen peroxide + NAD+  (cytosol)
   Genes: CLOINNGCF_001406695_14020 and CLOINNGCF_001406695_14025

18. Aromatic amino acid aminotransferase tryptophan (aratry1)
   4-Methyl-2-oxopentanoate + L-Tryptophan <=> Indolepyruvate + L-Leucine  (cytosol)

19. Aromatic amino acid aminotransferase tyrosine (aratyr3)
   Phenylpyruvate + L-Tyrosine <=> 3-(4-Hydroxyphenyl)pyruvate + L-Phenylalanine  (cytosol)

20. (S)-Propane-1,2-diol exchange (EX_12ppd__S_e)
   (S)-Propane-1,2-diol <=>  (extracellular space)

21. 1,3-Propanediol exchange (EX_13ppd_e)
   1,3-Propanediol <=>  (extracellular space)

22. 2-3-dihydroxybenzoylserine trimer Exchange (EX_23dhbzs3_e)
   2-3-dihydroxybenzoylserine trimer <=>  (extracellular space)

23. Meso-2,6-Diaminoheptanedioate exchange (EX_26dap__M_e)
   Meso-2,6-Diaminoheptanedioate <=>  (extracellular space)

24. EX_2ameph_e
   2-Aminoethylphosphonate <=>  (extracellular space)

25. 2  Hydroxymethyl phenol exchange (EX_2hxmp_e)
   2 Hydroxymethyl phenol <=>  (extracellular space)

26. N  2 methyl 3 5 dinitrophenyl  4 methyl 3 5 dinitroaniline exchange (EX_2m35mdntha_e)
   N 2 methyl 3 5 dinitrophenyl 4 methyl 3 5 dinitroaniline <=>  (extracellular space)

27. 2 methyl butanoic acid exchange (EX_2mba_e)
   2 methyl butanoic acid <=>  (extracellular space)

28. 2 Phosphoglycolate exchange (EX_2pglyc_e)
   2-Phosphoglycolate <=>  (extracellular space)

29. N N bis 3 5 dinitrotolyl  amine exchange (EX_35dnta_e)
   N N bis 3 5 dinitrotolyl amine <=>  (extracellular space)

30. 4-Aminobutanoate exchange (EX_4abut_e)
   4-Aminobutanoate <=>  (extracellular space)

31. 4-Hydroxy-benzyl alcohol exchange (EX_4hba_e)
   4-Hydroxy-benzyl alcohol <=>  (extracellular space)

32. 5-Dehydro-D-gluconate exchange (EX_5dglcn_e)
   5-Dehydro-D-gluconate <=>  (extracellular space)

33. EX_5drib_e
   5'-deoxyribose <=>  (extracellular space)

34. EX_5mdru1p_e
   5-Methylthio-5-deoxy-D-ribulose 1-phosphate <=>  (extracellular space)

35. L-alanine-L-glutamate exchange (EX_LalaLglu_e)
   L-alanine-L-glutamate <=>  (extracellular space)

36. L-Cysteate exchange (EX_Lcyst_e)
   L-Cysteate <=>  (extracellular space)

37. R  3 Hydroxy 4Z decenic acid exchange (EX_R3hdec4e_e)
   3 Hydroxy 4Z decenic acid <=>  (extracellular space)

38. L Arabinitol exchange (EX_abt_e)
   L Arabinitol <=>  (extracellular space)

39. Acetaldehyde exchange (EX_acald_e)
   Acetaldehyde <=>  (extracellular space)

40. N-Acetyl-D-glucosamine exchange (EX_acgam_e)
   N-Acetyl-D-glucosamine <=>  (extracellular space)

41. N-Acetyl-D-mannosamine exchange (EX_acmana_e)
   N-Acetyl-D-mannosamine <=>  (extracellular space)

42. N-Acetylneuraminate exchange (EX_acnam_e)
   N-Acetylneuraminate <=>  (extracellular space)

43. EX actn R LPAREN e RPAREN (EX_actn__R_e)
   R Acetoin <=>  (extracellular space)

44. EX ad LPAREN e RPAREN (EX_ad_e)
   Acetamide <=>  (extracellular space)

45. Adenine exchange (EX_ade_e)
   Adenine <=>  (extracellular space)

46. Ala L asp L exchange (EX_ala_L_asp__L_e)
   Ala L asp L <=>  (extracellular space)

47. Ala L glu L exchange (EX_ala_L_glu__L_e)
   Ala L glu L <=>  (extracellular space)

48. EX_ala_L_thr__L_e
   Ala-L-Thr-L <=>  (extracellular space)

49. D-Alanine exchange (EX_ala__D_e)
   D-Alanine <=>  (extracellular space)

50. L-Alanine exchange (EX_ala__L_e)
   L-Alanine <=>  (extracellular space)

51. Ala-gln exchange (EX_ala_gln_e)
   Ala-Gln <=>  (extracellular space)

52. Ala-His exchange (EX_ala_his_e)
   Ala-His <=>  (extracellular space)

53. Ala-leu exchange (EX_ala_leu_e)
   Ala-Leu <=>  (extracellular space)

54. D-Alanyl-D-alanine exchange (EX_alaala_e)
   D-Alanyl-D-alanine <=>  (extracellular space)

55. L-alanylglycine exchange (EX_alagly_e)
   L-alanylglycine <=>  (extracellular space)

56. D-Allose exchange (EX_all__D_e)
   D-Allose <=>  (extracellular space)

57. Allantoin exchange (EX_alltn_e)
   Allantoin <=>  (extracellular space)

58. AMP exchange (EX_amp_e)
   AMP <=>  (extracellular space)

59. N-Acetyl-D-glucosamine(anhydrous)N-Acetylmuramic acid exchange (EX_anhgm_e)
   N-Acetyl-D-glucosamine(anhydrous)N-Acetylmuramic acid <=>  (extracellular space)

60. L-Arabinose exchange (EX_arab__L_e)
   L-Arabinose <=>  (extracellular space)

61. 4-Hydroxy-benzyl alcohol exchange (EX_arbt6p_e)
   Arbutin 6-phosphate <=>  (extracellular space)

62. Arbutin exchange (EX_arbt_e)
   Arbutin <=>  (extracellular space)

63. L-Arginine exchange (EX_arg__L_e)
   L-Arginine <=>  (extracellular space)

64. L Arginine phosphate exchange (EX_argp_e)
   L Arginine phosphate <=>  (extracellular space)

65. L-Ascorbate exchange (EX_ascb__L_e)
   L-Ascorbate <=>  (extracellular space)

66. L-Asparagine exchange (EX_asn__L_e)
   L-Asparagine <=>  (extracellular space)

67. Arsenite exchange (EX_aso3_e)
   Arsenite <=>  (extracellular space)

68. Arsenate exchange (EX_aso4_e)
   Arsenate <=>  (extracellular space)

69. D-Aspartate exchange (EX_asp__D_e)
   D-Aspartate <=>  (extracellular space)

70. L-Aspartate exchange (EX_asp__L_e)
   L-Aspartate <=>  (extracellular space)

71. Beta alanyl L alanine exchange (EX_balaala_e)
   Beta alanylL alanine <=>  (extracellular space)

72. Beta alanyl beta alanine exchange (EX_balabala_e)
   Beta alanyl beta alanine <=>  (extracellular space)

73. Beta alanyl L glycine exchange (EX_balagly_e)
   Beta alanylL glycine <=>  (extracellular space)

74. Beta alanyl L leucine exchange (EX_balaleu_e)
   Beta alanylL leucine <=>  (extracellular space)

75. Beta Alaninamide exchange (EX_balamd_e)
   Beta Alaninamide <=>  (extracellular space)

76. Exchange of Biliverdin (EX_biliverd_e)
   Biliverdin cytosol <=>  (extracellular space)

77. R R  2 3 Butanediol exchange (EX_btd_RR_e)
   R R 2 3 Butanediol <=>  (extracellular space)

78. Biotin exchange (EX_btn_e)
   Biotin <=>  (extracellular space)

79. Calcium exchange (EX_ca2_e), EC 3.6.3.8
   Calcium <=>  (extracellular space)

80. Exchange reaction for carnosine (EX_carn_e)
   L-Carnosine <=>  (extracellular space)

81. Cellobiose exchange (EX_cellb_e)
   Cellobiose <=>  (extracellular space)

82. Cys-Gly exchange (EX_cgly_e)
   Cys Gly <=>  (extracellular space)

83. Choline exchange (EX_chol_e)
   Choline <=>  (extracellular space)

84. EX chols LPAREN e RPAREN (EX_chols_e)
   Choline sulfate <=>  (extracellular space)

85. Chorismate exchange (EX_chor_e)
   Chorismate <=>  (extracellular space)

86. Citrate exchange (EX_cit_e)
   Citrate <=>  (extracellular space)

87. L-Citrulline exchange (EX_citr__L_e)
   L-Citrulline <=>  (extracellular space)

88. Chloride exchange (EX_cl_e)
   Chloride <=>  (extracellular space)

89. CMP exchange (EX_cmp_e)
   CMP <=>  (extracellular space)

90. CO2 exchange (EX_co2_e)
   CO2 <=>  (extracellular space)

91. EX coa LPAREN e RPAREN (EX_coa_e)
   CoA <=>  (extracellular space)

92. Co2+ exchange (EX_cobalt2_e)
   Co2+ <=>  (extracellular space)

93. L-Carnitine exchange (EX_crn_e)
   L-Carnitine <=>  (extracellular space)

94. Cu2+ exchange (EX_cu2_e)
   Copper <=>  (extracellular space)

95. Hydrogen cyanide exchange (EX_cyan_e)
   Hydrogen cyanide <=>  (extracellular space)

96. L-Cysteine exchange (EX_cys__L_e)
   L-Cysteine <=>  (extracellular space)

97. EX_d23hb_e
   2,3-dihydroxybenzoate <=>  (extracellular space)

98. EX_dachi_e
   Diacetylchitobiose <=>  (extracellular space)

99. Deoxycytidine exchange (EX_dcyt_e)
   Deoxycytidine <=>  (extracellular space)

100. Dimethyl sulfide exchange (EX_dms_e)
   Dimethyl sulfide <=>  (extracellular space)

101. Dimethyl sulfoxide exchange (EX_dmso_e)
   Dimethyl sulfoxide <=>  (extracellular space)

102. Deoxy D Ribose exchange (EX_drib_e)
   Deoxyribose <=>  (extracellular space)

103. DTMP exchange (EX_dtmp_e)
   DTMP <=>  (extracellular space)

104. Ethanolamine exchange (EX_etha_e)
   Ethanolamine <=>  (extracellular space)

105. Fe2+ exchange (EX_fe2_e)
   Fe2+ <=>  (extracellular space)

106. Fe3+ exchange (EX_fe3_e)
   Iron (Fe3+) <=>  (extracellular space)

107. Fe(III)dicitrate exchange (EX_fe3dcit_e)
   Fe(III)dicitrate <=>  (extracellular space)

108. Ferrypyoverdine  P putida KT2440 specific  exchange (EX_fe3pyovd_kt_e)
   Ferrypyoverdine P putida KT2440 specific <=>  (extracellular space)

109. Fe-enterobactin exchange (EX_feenter_e)
   Fe-enterobactin <=>  (extracellular space)

110. Ferroxamine exchange (EX_feoxam_e)
   Generic ferrioxamine-Fe-III <=>  (extracellular space)

111. Ferroxamine minus Fe(3) exchange (EX_feoxam_un_e)
   Ferroxamine minus Fe(3) <=>  (extracellular space)

112. EX fol LPAREN e RPAREN (EX_fol_e)
   Folate <=>  (extracellular space)

113. Exchange of N-Formimidoyl-L-Glutamate (EX_forglu_e)
   N-Formimidoyl-L-glutamate <=>  (extracellular space)

114. D-Fructose exchange (EX_fru_e)
   D-Fructose <=>  (extracellular space)

115. EX_fuc_e
   L-fuculose <=>  (extracellular space)

116. Beta D-Galactose exchange (EX_gal_bD_e)
   Beta D-Galactose <=>  (extracellular space)

117. D-Galactose exchange (EX_gal_e)
   D-Galactose <=>  (extracellular space)

118. D Galactosamine exchange (EX_galam_e)
   D Galactosamine C6H13NO5 <=>  (extracellular space)

119. L-Galactonate exchange (EX_galctn__L_e)
   L-Galactonate <=>  (extracellular space)

120. Galactitol exchange (EX_galt_e)
   Galactitol <=>  (extracellular space)

121. D-Glucosamine exchange (EX_gam_e)
   D-Glucosamine <=>  (extracellular space)

122. D-Glucose exchange (EX_glc__D_e)
   D-Glucose <=>  (extracellular space)

123. EX_glc__aD_e
   Alpha D-glucose <=>  (extracellular space)

124. D-Glucuronate exchange (EX_glcur_e)
   D-Glucuronate <=>  (extracellular space)

125. L-Glutamine exchange (EX_gln__L_e)
   L-Glutamine <=>  (extracellular space)

126. L-Glutamate exchange (EX_glu__L_e)
   L-Glutamate <=>  (extracellular space)

127. Gly asn L exchange (EX_gly_asn__L_e)
   Gly asn L <=>  (extracellular space)

128. Gly asp L exchange (EX_gly_asp__L_e)
   Gly asp L <=>  (extracellular space)

129. Gly-cys exchange (EX_gly_cys_e)
   Gly-Cys <=>  (extracellular space)

130. Glycine exchange (EX_gly_e)
   Glycine <=>  (extracellular space)

131. EX_gly_gln_e
   Gly-Gln <=>  (extracellular space)

132. Gly glu L exchange (EX_gly_glu__L_e)
   Gly glu L <=>  (extracellular space)

133. EX_gly_leu_e
   Gly-Leu <=>  (extracellular space)

134. Gly-met exchange (EX_gly_met_e)
   Gly-Met <=>  (extracellular space)

135. Gly-Phe exchange (EX_gly_phe_e)
   Gly-Phe <=>  (extracellular space)

136. Gly pro L exchange (EX_gly_pro__L_e)
   Gly pro L C7H12N2O3 <=>  (extracellular space)

137. Gly-tyr exchange (EX_gly_tyr_e)
   Gly-Tyr <=>  (extracellular space)

138. Glycine betaine exchange (EX_glyb_e)
   Glycine betaine <=>  (extracellular space)

139. Glycerol 3-phosphate exchange (EX_glyc3p_e)
   Glycerol 3-phosphate <=>  (extracellular space)

140. Glycolate exchange (EX_glyclt_e)
   Glycolate <=>  (extracellular space)

141. EX_glyglygln_e
   Glycine-glycine-glutamine tripeptide <=>  (extracellular space)

142. GMP exchange (EX_gmp_e)
   GMP <=>  (extracellular space)

143. Reduced glutathione exchange (EX_gthrd_e)
   Reduced glutathione <=>  (extracellular space)

144. Guanine exchange (EX_gua_e)
   Guanine <=>  (extracellular space)

145. H2 exchange (EX_h2_e)
   Hydrogen <=>  (extracellular space)

146. H2O exchange (EX_h2o_e)
   H2O <=>  (extracellular space)

147. H+ exchange (EX_h_e)
   H+ <=>  (extracellular space)

148. EX_ham_e
   Hydroxylamine <=>  (extracellular space)

149. EX hco3 LPAREN e RPAREN (EX_hco3_e)
   Bicarbonate <=>  (extracellular space)

150. L-Histidine exchange (EX_his__L_e)
   L-Histidine <=>  (extracellular space)

151. L-Homoserine exchange (EX_hom__L_e)
   L-Homoserine <=>  (extracellular space)

152. Hydroquinone exchange (EX_hqn_e)
   Hydroquinone <=>  (extracellular space)

153. Hypoxanthine exchange (EX_hxan_e)
   Hypoxanthine <=>  (extracellular space)

154. L-Isoleucine exchange (EX_ile__L_e)
   L-Isoleucine <=>  (extracellular space)

155. Myo-Inositol exchange (EX_inost_e)
   Myo-Inositol <=>  (extracellular space)

156. EX_istfrnA_e
   Iron bound extracellular staphyloferrin A <=>  (extracellular space)

157. EX_istfrnB_e
   Iron bound extracellular staphyloferrin B <=>  (extracellular space)

158. K+ exchange (EX_k_e)
   Potassium <=>  (extracellular space)

159. L-Lactate exchange (EX_lac__L_e)
   L-Lactate <=>  (extracellular space)

160. Lactose exchange (EX_lcts_e)
   Lactose <=>  (extracellular space)

161. L-Leucine exchange (EX_leu__L_e)
   L-Leucine <=>  (extracellular space)

162. L-Lysine exchange (EX_lys__L_e)
   L-Lysine <=>  (extracellular space)

163. EX_lysglugly_e
   Lysine-glutamine-glycine tripeptide <=>  (extracellular space)

164. Alpha Methyl D glucoside exchange (EX_madg_e)
   Alpha Methyl D glucoside <=>  (extracellular space)

165. L-Malate exchange (EX_mal__L_e)
   L-Malate <=>  (extracellular space)

166. Maltose exchange (EX_malt_e)
   Maltose <=>  (extracellular space)

167. EX malthp LPAREN e RPAREN (EX_malthp_e)
   Maltoheptaose <=>  (extracellular space)

168. Maltohexaose exchange (EX_malthx_e)
   Maltohexaose <=>  (extracellular space)

169. Maltotriose exchange (EX_malttr_e)
   Maltotriose <=>  (extracellular space)

170. D Mannose 1 phosphate exchange (EX_man1p_e)
   D-Mannose 1-phosphate <=>  (extracellular space)

171. D-Mannose exchange (EX_man_e)
   D-Mannose <=>  (extracellular space)

172. 2(alpha-D-Mannosyl)-D-glycerate exchange (EX_manglyc_e)
   2(alpha-D-Mannosyl)-D-glycerate <=>  (extracellular space)

173. Beta Methylglucoside exchange (EX_mbdg_e)
   Beta Methylglucoside <=>  (extracellular space)

174. Methanol exchange (EX_meoh_e)
   Methanol <=>  (extracellular space)

175. Met L ala L exchange (EX_met_L_ala__L_e)
   Met L ala L C8H16N2O3S <=>  (extracellular space)

176. D-Methionine exchange (EX_met__D_e)
   D-Methionine <=>  (extracellular space)

177. L-Methionine exchange (EX_met__L_e)
   L-Methionine <=>  (extracellular space)

178. L methionine R oxide exchange (EX_metox__R_e)
   L methionine R oxide <=>  (extracellular space)

179. L Methionine S oxide exchange (EX_metox_e)
   L Methionine S oxide <=>  (extracellular space)

180. L-methionine-R-sulfoxide exchange (EX_metsox_R__L_e)
   L-methionine-R-sulfoxide <=>  (extracellular space)

181. L-Methionine S-oxide exchange (EX_metsox_S__L_e)
   L-Methionine Sulfoxide <=>  (extracellular space)

182. Mg exchange (EX_mg2_e)
   Magnesium <=>  (extracellular space)

183. Mn2+ exchange (EX_mn2_e)
   Manganese <=>  (extracellular space)

184. D-Mannitol exchange (EX_mnl_e)
   D-Mannitol <=>  (extracellular space)

185. Molybdate exchange (EX_mobd_e)
   Molybdate <=>  (extracellular space)

186. Methanesulfonate exchange (EX_mso3_e)
   Methanesulfonate <=>  (extracellular space)

187. N2 exchange (EX_n2_e)
   Nitrogen <=>  (extracellular space)

188. Ammonia exchange (EX_nh4_e)
   Ammonium <=>  (extracellular space)

189. NMN exchange (EX_nmn_e)
   NMN <=>  (extracellular space)

190. Nitrate exchange (EX_no3_e)
   Nitrate <=>  (extracellular space)

191. Nitric oxide exchange (EX_no_e)
   Nitric oxide <=>  (extracellular space)

192. O2 exchange (EX_o2_e)
   O2 <=>  (extracellular space)

193. Octadecenoate (n-C18:1) exchange (EX_ocdcea_e)
   Octadecenoate (n-C18:1) <=>  (extracellular space)

194. Octscoa exchange (EX_octscoa_e)
   Octacosanoyl-CoA <=>  (extracellular space)

195. Phenylethyl alcohol exchange (EX_pea_e)
   Phenylethyl alcohol <=>  (extracellular space)

196. L-Phenylalanine exchange (EX_phe__L_e)
   L-Phenylalanine <=>  (extracellular space)

197. Protoheme exchange (EX_pheme_e)
   Protoheme <=>  (extracellular space)

198. Phosphate exchange (EX_pi_e)
   Phosphate <=>  (extracellular space)

199. Propanoyl phosphate exchange (EX_ppap_e)
   Propanoyl phosphate <=>  (extracellular space)

200. EX_ppat_e
   Phosphonate <=>  (extracellular space)

201. Propanol exchange (EX_ppoh_e)
   1-Propanol <=>  (extracellular space)

202. L-Proline exchange (EX_pro__L_e)
   L-Proline <=>  (extracellular space)

203. L-Prolinylglycine exchange (EX_progly_e)
   L-Prolinylglycine <=>  (extracellular space)

204. EX_prohisglu_e
   Proline-histidine-glutamine tripeptide <=>  (extracellular space)

205. Putrescine exchange (EX_ptrc_e)
   Putrescine <=>  (extracellular space)

206. Pyoverdine  P putida specific  exchange (EX_pyovd_kt_e)
   Pyoverdine P putida specific <=>  (extracellular space)

207. Raffinose exchange (EX_raffin_e)
   Raffinose <=>  (extracellular space)

208. D-Ribose exchange (EX_rib__D_e)
   D-Ribose <=>  (extracellular space)

209. Riboflavin exchange (EX_ribflv_e)
   Riboflavin C17H20N4O6 <=>  (extracellular space)

210. L-Rhamnose exchange (EX_rmn_e)
   L-Rhamnose <=>  (extracellular space)

211. Salicin exchange (EX_salcn_e)
   Salicin <=>  (extracellular space)

212. D-Sorbitol exchange (EX_sbt__D_e)
   D-Sorbitol <=>  (extracellular space)

213. Selenate exchange (EX_sel_e)
   Selenate <=>  (extracellular space)

214. D-Serine exchange (EX_ser__D_e)
   D-Serine <=>  (extracellular space)

215. L-Serine exchange (EX_ser__L_e)
   L-Serine <=>  (extracellular space)

216. EX_serglugly_e
   Serine-glutamine-glycine tripeptide <=>  (extracellular space)

217. Selenite exchange (EX_slnt_e)
   Selenite <=>  (extracellular space)

218. Sulfate exchange (EX_so4_e)
   Sulfate <=>  (extracellular space)

219. Spermidine exchange (EX_spmd_e)
   Spermidine <=>  (extracellular space)

220. EX_stfrnA_e
   Staphyloferrin A <=>  (extracellular space)

221. EX_stfrnB_e
   Staphyloferrin B <=>  (extracellular space)

222. Sucrose exchange (EX_sucr_e)
   Sucrose <=>  (extracellular space)

223. Taurine exchange (EX_taur_e)
   Taurine <=>  (extracellular space)

224. Thiocyanate exchange (EX_tcynt_e)
   Thiocyanate <=>  (extracellular space)

225. Tetrathionate exchange (EX_tet_e)
   Tetrathionate <=>  (extracellular space)

226. EX_tgt_e
   Tagatose <=>  (extracellular space)

227. Thiamin exchange (EX_thm_e)
   Thiamin <=>  (extracellular space)

228. L-Threonine exchange (EX_thr__L_e)
   L-Threonine <=>  (extracellular space)

229. Thymine exchange (EX_thym_e)
   Thymine <=>  (extracellular space)

230. EX_tmam_e
   Trimethylamine <=>  (extracellular space)

231. 2 4 6 Trinitrotoluene exchange (EX_tnt_e)
   2 4 6 Trinitrotoluene <=>  (extracellular space)

232. Trehalose exchange (EX_tre_e)
   Trehalose <=>  (extracellular space)

233. L-Tryptophan exchange (EX_trp__L_e)
   L-Tryptophan <=>  (extracellular space)

234. Thiosulfate exchange (EX_tsul_e)
   Thiosulfate <=>  (extracellular space)

235. L-Tyrosine exchange (EX_tyr__L_e)
   L-Tyrosine <=>  (extracellular space)

236. EX_uaccg_e
   UDP-N-acetyl-3-O-(1-carboxyvinyl)-D-glucosamine <=>  (extracellular space)

237. Undecaprenyl phosphate exchange (EX_udcpp_e)
   Undecaprenyl phosphate <=>  (extracellular space)

238. Uracil exchange (EX_ura_e)
   Uracil <=>  (extracellular space)

239. L-Valine exchange (EX_val__L_e)
   L-Valine <=>  (extracellular space)

240. Xanthine exchange (EX_xan_e)
   Xanthine <=>  (extracellular space)

241. D-Xylose exchange (EX_xyl__D_e)
   D-Xylose <=>  (extracellular space)

242. Zinc exchange (EX_zn2_e)
   Zinc <=>  (extracellular space)

Genes: CLOINNGCF_001406695_10985, CLOINNGCF_001406695_13010, CLOINNGCF_001406695_17430, CLOINNGCF_001406695_14920, CLOINNGCF_001406695_05550, CLOINNGCF_001406695_10215, CLOINNGCF_001406695_04600, CLOINNGCF_001406695_11720, CLOINNGCF_001406695_14020, CLOINNGCF_001406695_14025